Pathway: Cyanoamino acid metabolism - Mesomycoplasma hyopneumoniae J
KEGG pathway mhj00460
Organism: Mesomycoplasma hyopneumoniae J (Prokaryotes > Bacteria > Mycoplasmatota > Mesomycoplasma)
Projected from a reference pathway through KEGG orthologs, so not all of it need apply to this organism.
Class: Metabolism > Metabolism of other amino acids

Reactions
  Glycine <=> L-Serine. 5,10-Methylenetetrahydrofolate + Glycine + H2O <=> Tetrahydrofolate + L-Serine (R00945, EC 2.1.2.1). Catalysed by glycine hydroxymethyltransferase: glyA (MHJ_0218).
